AGORA2 Salmonella enterica subsp enterica serovar Agona str 18 H 07: Ubiquinone and other terpenoid-quinone biosynthesis
Organism: Salmonella enterica subsp enterica serovar Agona str 18 H 07
23 reactions and 17 genes.

reaction | equation | compartment | EC | gene rule | PMID
oxidoreductase | 2-Octaprenyl-3-methyl-6-methoxy-1,4-benzoquinone + NADPH + O2 -> H2O + NADP+ + 2-Octaprenyl-3-methyl-5-hydroxy-6-methoxy-1,4-benzoquinone | cytosol | 1.14.13.- | 1265644.3.772_16.peg | -
3-demethylubiquinone-9 3-o-methyltransferase | S-Adenosyl-L-methionine + 2-Octaprenyl-3-methyl-5-hydroxy-6-methoxy-1,4-benzoquinone <-> S-Adenosyl-L-homocysteine + Ubiquinone-8 | cytosol | 2.1.1.64 | 1265644.3.3625_11.peg or 1265644.3.3625_11.peg or 1265644.3.3721_11.peg or 1265644.3.3721_11.peg | -
S-adenosylmethione:2-demthylmenaquinone methyltransferase (menaquinone 8) | 2-Demethylmenaquinone 8 + S-Adenosyl-L-methionine <-> S-Adenosyl-L-homocysteine + H+ + Menaquinone 8 | cytosol | - | 1265644.3.3970.peg | -
S-adenosylmethione:2-demthylmenaquinole methyltransferase (menaquinone 8) | 2-Demethylmenaquinol 8 + S-Adenosyl-L-methionine -> S-Adenosyl-L-homocysteine + H+ + Menaquinol 8 | cytosol | 2.1.1.163 | - | -
Chorismate pyruvate lyase | chorismate -> 4-hydroxybenzoate + Pyruvate | cytosol | 4.1.3.40 | 1265644.3.2602_1.peg | -
Hydroxybenzoate octaprenyltransferase | 4-hydroxybenzoate + all-trans-Octaprenyl diphosphate -> 3-Octaprenyl-4-hydroxybenzoate + Diphosphate | cytosol | 2.5.1.39 | 1265644.3.2603_4.peg | -
Octaprenyl-hydroxybenzoate decarboxylase | 3-Octaprenyl-4-hydroxybenzoate + H+ -> 2-Octaprenylphenol + CO2 | cytosol | 4.1.1.- | 1265644.3.3978_6.peg | -
2-Octaprenylphenol hydroxylase (anaerobic) | 2-Octaprenylphenol + 2 ATP + 3 H2O + NAD+ -> 2-Octaprenyl-6-hydroxyphenol + 2 ADP + 3 H+ + NADH + 2 phosphate | cytosol | - | - | -
2-octaprenyl-6-hydroxyphenol methylase | 2-Octaprenyl-6-hydroxyphenol + S-Adenosyl-L-methionine -> 2-Octaprenyl-6-methoxyphenol + S-Adenosyl-L-homocysteine + H+ | cytosol | 2.1.1.222, 2.1.1.64 | 1265644.3.3625_11.peg or 1265644.3.3625_11.peg or 1265644.3.3721_11.peg or 1265644.3.3721_11.peg | -
2-octaprenyl-6-methoxyphenol hydroxylase | 2-Octaprenyl-6-methoxyphenol + O2 -> 2-Octaprenyl-6-methoxy-1,4-benzoquinone + H2O | cytosol | 1.14.13.- | 1265644.3.264.peg | -
2-octaprenyl-6-methoxyphenol hydroxylase (anaerobic) | 2-Octaprenyl-6-methoxyphenol + 2 ATP + 3 H2O + NAD+ -> 2-Octaprenyl-6-methoxy-1,4-benzoquinol + 2 ADP + 3 H+ + NADH + 2 phosphate | cytosol | 1.14.13.- | - | -
2-Octaprenyl-6-methoxy-benzoquinol methylase | 2-Octaprenyl-6-methoxy-1,4-benzoquinol + S-Adenosyl-L-methionine -> 2-Octaprenyl-3-methyl-6-methoxy- 1,4-benzoquinol + S-Adenosyl-L-homocysteine + H+ | cytosol | 2.1.1.201 | - | -
2-Octaprenyl-3-methyl-6-methoxy-1,4-benzoquinol hydroxylase (anaerobic) | 2-Octaprenyl-3-methyl-6-methoxy- 1,4-benzoquinol + 2 ATP + 3 H2O + NAD+ -> 2-Octaprenyl-3-methyl-5-hydroxy-6-methoxy-1,4-benzoquinol + 2 ADP + 3 H+ + NADH + 2 phosphate | cytosol | 1.14.13.- | - | -
3-Dimethylubiquinonol 3-methyltransferase | 2-Octaprenyl-3-methyl-5-hydroxy-6-methoxy-1,4-benzoquinol + S-Adenosyl-L-methionine -> S-Adenosyl-L-homocysteine + H+ + Ubiquinol-8 | cytosol | 2.1.1.64 | - | -
isochorismate synthase | chorismate <-> Isochorismate | cytosol | 5.4.99.6 | 1265644.3.3590.peg | -
2-succinyl-5-enolpyruvyl-6-hydroxy-3-cyclohexene-1-carboxylic-acid synthase | 2-Oxoglutarate + H+ + Isochorismate -> 2-Succinyl-5-enolpyruvyl-6-hydroxy-3-cyclohexene-1-carboxylate + CO2 | cytosol | 2.2.1.9 | 1265644.3.3591.peg | -
2-succinyl-6-hydroxy-2,4-cyclohexadiene-1-carboxylate synthase | 2-Succinyl-5-enolpyruvyl-6-hydroxy-3-cyclohexene-1-carboxylate -> 2-Succinyl-6-hydroxy-2,4-cyclohexadiene-1-carboxylate + Pyruvate | cytosol | 4.2.99.20 | 1265644.3.3592.peg | -
O-succinylbenzoate-CoA synthase | 2-Succinyl-6-hydroxy-2,4-cyclohexadiene-1-carboxylate -> H2O + o-Succinylbenzoate | cytosol | 4.2.1.- | 1265644.3.3594.peg | -
o-succinylbenzoate-CoA ligase | ATP + CoA + o-Succinylbenzoate -> AMP + Diphosphate + O-Succinylbenzoyl-CoA | cytosol | 6.2.1.26 | 1265644.3.3595.peg | -
1,4-dihydroxy-2-naphthoyl-CoA synthase | H+ + O-Succinylbenzoyl-CoA -> 1,4-Dihydroxy-2-naphthoyl-CoA + H2O | cytosol | - | SA18_RS23285 | -
1,4-dihydroxy-2-naphthoyl-CoA hydrolase | 1,4-Dihydroxy-2-naphthoyl-CoA + H2O -> CoA + 1,4-Dihydroxy-2-naphthoate + H+ | cytosol | - | 1265644.3.572.peg | -
1,4-dihydroxy-2-naphthoate octaprenyltransferase | 1,4-Dihydroxy-2-naphthoate + all-trans-Octaprenyl diphosphate -> 2-Demethylmenaquinone 8 + CO2 + H+ + Diphosphate | cytosol | - | 1265644.3.3546.peg | -
naphthoate synthase | O-Succinylbenzoyl-CoA -> CoA + 1,4-Dihydroxy-2-naphthoate | cytosol | 4.1.3.36 | 1265644.3.3593.peg | -